Pathway: Degradation of aromatic compounds - Paracoccus pantotrophus
KEGG pathway ppan01220
Organism: Paracoccus pantotrophus (Prokaryotes > Bacteria > Alphaproteobacteria > Paracoccus)
Genes are placed on KEGG's reference pathway by orthology. The organism may not use every step.
Class: Pathway map

Catechol ortho-cleavage, catechol => 3-oxoadipate (module M00568, complete in this genome)
Step 1: Catechol => cis,cis-Muconate. Catechol + Oxygen <=> cis,cis-Muconate (R00817, EC 1.13.11.1). Catalysed by catechol 1,2-dioxygenase: catA (ESD82_01825).
Step 2: cis,cis-Muconate <=> (S)-5-Oxo-2,5-dihydrofuran-2-acetate (R06989, EC 5.5.1.1). Catalysed by muconate cycloisomerase: ESD82_01835.
Step 3: (S)-5-Oxo-2,5-dihydrofuran-2-acetate <=> 2-Oxo-2,3-dihydrofuran-5-acetate (R06990, EC 5.3.3.4). Catalysed by muconolactone D-isomerase: catC (ESD82_01830).
Step 4: 2-Oxo-2,3-dihydrofuran-5-acetate => 3-Oxoadipate. 2-Oxo-2,3-dihydrofuran-5-acetate + H2O <=> 3-Oxoadipate (R02991, EC 3.1.1.24). Catalysed by 3-oxoadipate enol-lactonase: pcaD (ESD82_01795), pcaD (ESD82_05190).

Benzoate degradation, benzoate => catechol / methylbenzoate => methylcatechol (module M00551, partly present)
Step 1: Benzoate => (1R,6S)-1,6-Dihydroxycyclohexa-2,4-diene-1-carboxylate. Benzoate + NADH + H+ + Oxygen <=> (1R,6S)-1,6-Dihydroxycyclohexa-2,4-diene-1-carboxylate + NAD+ (R05621, EC 1.14.12.10). Catalysed by benzoate/toluate 1,2-dioxygenase subunit alpha: ESD82_01820; benzoate/toluate 1,2-dioxygenase subunit beta: benB (ESD82_01815).
Step 2: (1R,6S)-1,6-Dihydroxycyclohexa-2,4-diene-1-carboxylate => Catechol. (1R,6S)-1,6-Dihydroxycyclohexa-2,4-diene-1-carboxylate + NAD+ <=> Catechol + NADH + CO2 + H+ (R00813, EC 1.3.1.25). Catalysed by dihydroxycyclohexadiene carboxylate dehydrogenase: ESD82_01805.
Step 3: New starting compound: Toluate => cis-1,2-Dihydroxy-4-methylcyclohexa-3,5-diene-1-carboxylate. Toluate + Oxygen + NADH + H+ <=> cis-1,2-Dihydroxy-4-methylcyclohexa-3,5-diene-1-carboxylate + NAD+ (R05290, EC 1.14.12.-). Catalysed by benzoate/toluate 1,2-dioxygenase subunit alpha: ESD82_01820; benzoate/toluate 1,2-dioxygenase subunit beta: benB.
Step 4: cis-1,2-Dihydroxy-4-methylcyclohexa-3,5-diene-1-carboxylate => 4-Methylcatechol. cis-1,2-Dihydroxy-4-methylcyclohexa-3,5-diene-1-carboxylate + NAD+ <=> 4-Methylcatechol + CO2 + NADH + H+ (R05292, EC 1.3.1.67). Catalysed by dihydroxycyclohexadiene carboxylate dehydrogenase: ESD82_01805.
Step 5: New starting compound: o-Toluate => 1,2-Dihydroxy-6-methylcyclohexa-3,5-dienecarboxylate. o-Toluate + Oxygen + NADH + H+ <=> 1,2-Dihydroxy-6-methylcyclohexa-3,5-dienecarboxylate + NAD+ (R05428, EC 1.14.12.-). Catalysed by benzoate/toluate 1,2-dioxygenase subunit alpha: ESD82_01820; benzoate/toluate 1,2-dioxygenase subunit beta: benB.
Step 6: 1,2-Dihydroxy-6-methylcyclohexa-3,5-dienecarboxylate => 2,3-Dihydroxytoluene. 1,2-Dihydroxy-6-methylcyclohexa-3,5-dienecarboxylate + NAD+ <=> 2,3-Dihydroxytoluene + NADH + CO2 + H+ (R05314, EC 1.3.1.68). Catalysed by dihydroxycyclohexadiene carboxylate dehydrogenase: ESD82_01805.
Step 7: New starting compound: m-Methylbenzoate => 1,6-Dihydroxy-5-methylcyclohexa-2,4-dienecarboxylate. m-Methylbenzoate + NADH + Oxygen + H+ <=> 1,6-Dihydroxy-5-methylcyclohexa-2,4-dienecarboxylate + NAD+ (R05665, EC 1.14.12.-). Catalysed by benzoate/toluate 1,2-dioxygenase subunit alpha: ESD82_01820; benzoate/toluate 1,2-dioxygenase subunit beta: benB.
Step 8: 1,6-Dihydroxy-5-methylcyclohexa-2,4-dienecarboxylate => 2,3-Dihydroxytoluene. 1,6-Dihydroxy-5-methylcyclohexa-2,4-dienecarboxylate + NAD+ <=> 2,3-Dihydroxytoluene + CO2 + NADH + H+ (R05309, EC 1.3.1.-). Catalysed by dihydroxycyclohexadiene carboxylate dehydrogenase: ESD82_01805.

Further reactions
Catechol => 2-Hydroxymuconate semialdehyde. Catechol + Oxygen <=> 2-Hydroxymuconate semialdehyde (R00816, EC 1.13.11.2). Catalysed by catechol 2,3-dioxygenase: ESD82_19290.
2-Hydroxy-2,4-pentadienoate => 4-Hydroxy-2-oxopentanoate. 2-Hydroxy-2,4-pentadienoate + H2O <=> 4-Hydroxy-2-oxopentanoate (R02601, EC 4.2.1.80). Catalysed by 2-keto-4-pentenoate hydratase: ESD82_10200.
4-Methylcatechol => 2-Hydroxy-5-methyl-cis,cis-muconic semialdehyde. 4-Methylcatechol + Oxygen <=> 2-Hydroxy-5-methyl-cis,cis-muconic semialdehyde (R05295, EC 1.13.11.2). Catalysed by catechol 2,3-dioxygenase: ESD82_19290.
trans-Cinnamate => cis-3-(3-Carboxyethenyl)-3,5-cyclohexadiene-1,2-diol. trans-Cinnamate + Oxygen + NADH + H+ <=> cis-3-(3-Carboxyethenyl)-3,5-cyclohexadiene-1,2-diol + NAD+ (R06783, EC 1.14.12.19). Catalysed by 3-phenylpropionate/trans-cinnamate dioxygenase ferredoxin reductase component: ESD82_08065, ESD82_18865.
2-Hydroxycyclohexane-1-carbonyl-CoA => 2-Oxocyclohexane-1-carbonyl-CoA. 2-Hydroxycyclohexane-1-carbonyl-CoA + NAD+ <=> 2-Oxocyclohexane-1-carbonyl-CoA + NADH + H+ (R05582, EC 1.1.1.-). Catalysed by 2-hydroxycyclohexanecarboxyl-CoA dehydrogenase: ESD82_07110, ESD82_10420.
2-Oxocyclohexane-1-carbonyl-CoA => Pimeloyl-CoA. 2-Oxocyclohexane-1-carbonyl-CoA + H2O <=> Pimeloyl-CoA (R05592, EC 3.1.2.-). Catalysed by 2-ketocyclohexanecarboxyl-CoA hydrolase: badI (ESD82_07105).
4-Methylcatechol => 3-Methyl-cis,cis-hexadienedioate. 4-Methylcatechol + Oxygen <=> 3-Methyl-cis,cis-hexadienedioate (R05299, EC 1.13.11.1). Catalysed by catechol 1,2-dioxygenase: catA.
3-Methyl-cis,cis-hexadienedioate <=> 3-Methylmuconolactone (R09229, EC 5.5.1.1). Catalysed by muconate cycloisomerase: ESD82_01835.
Toluate => cis-1,2-Dihydroxy-4-methylcyclohexa-3,5-diene-1-carboxylate. Toluate + Oxygen + NADPH + H+ <=> cis-1,2-Dihydroxy-4-methylcyclohexa-3,5-diene-1-carboxylate + NADP+ (R05291, EC 1.14.12.-). Catalysed by benzoate/toluate 1,2-dioxygenase subunit alpha: ESD82_01820; benzoate/toluate 1,2-dioxygenase subunit beta: benB.
cis-1,2-Dihydroxy-4-methylcyclohexa-3,5-diene-1-carboxylate => 4-Methylcatechol. cis-1,2-Dihydroxy-4-methylcyclohexa-3,5-diene-1-carboxylate + NADP+ <=> 4-Methylcatechol + CO2 + NADPH + H+ (R05293, EC 1.3.1.67). Catalysed by dihydroxycyclohexadiene carboxylate dehydrogenase: ESD82_01805.
3,4-Dihydroxybenzoate => 3-Carboxy-cis,cis-muconate. 3,4-Dihydroxybenzoate + Oxygen <=> 3-Carboxy-cis,cis-muconate (R01631, EC 1.13.11.3). Catalysed by protocatechuate 3,4-dioxygenase, alpha subunit: pcaG (ESD82_05175); protocatechuate 3,4-dioxygenase, beta subunit: pcaH (ESD82_05180).
3-Carboxy-cis,cis-muconate => 2-Carboxy-2,5-dihydro-5-oxofuran-2-acetate. 2-Carboxy-2,5-dihydro-5-oxofuran-2-acetate <=> 3-Carboxy-cis,cis-muconate (R03307, EC 5.5.1.2). Catalysed by 3-carboxy-cis,cis-muconate cycloisomerase: ESD82_05165.
2-Carboxy-2,5-dihydro-5-oxofuran-2-acetate => 2-Oxo-2,3-dihydrofuran-5-acetate. 2-Carboxy-2,5-dihydro-5-oxofuran-2-acetate <=> 2-Oxo-2,3-dihydrofuran-5-acetate + CO2 (R03470, EC 4.1.1.44). Catalysed by 4-carboxymuconolactone decarboxylase: pcaC (ESD82_05185), ESD82_12895, ESD82_12900.
4-Hydroxybenzoate => 3,4-Dihydroxybenzoate. 4-Hydroxybenzoate + Oxygen + NADPH + H+ <=> 3,4-Dihydroxybenzoate + NADP+ + H2O (R01298, EC 1.14.13.2). Catalysed by p-hydroxybenzoate 3-monooxygenase: pobA (ESD82_05205).
Benzoate => (1R,6S)-1,6-Dihydroxycyclohexa-2,4-diene-1-carboxylate. Benzoate + NADPH + H+ + Oxygen <=> (1R,6S)-1,6-Dihydroxycyclohexa-2,4-diene-1-carboxylate + NADP+ (R05622, EC 1.14.12.10). Catalysed by benzoate/toluate 1,2-dioxygenase subunit alpha: ESD82_01820; benzoate/toluate 1,2-dioxygenase subunit beta: benB.
2,3-Dihydroxytoluene => 2-Hydroxy-6-keto-2,4-heptadienoate. 2,3-Dihydroxytoluene + Oxygen <=> 2-Hydroxy-6-keto-2,4-heptadienoate (R04089, EC 1.13.11.2). Catalysed by catechol 2,3-dioxygenase: ESD82_19290.
Phenol => 4-Hydroxybenzoate. 4-Hydroxybenzoate <=> Phenol + CO2 (R01238, EC 4.1.1.61). Catalysed by flavin prenyltransferase: ESD82_03065.
3-Vinylcatechol => 2-Hydroxy-6-oxoocta-2,4,7-trienoate. 3-Vinylcatechol + Oxygen <=> 2-Hydroxy-6-oxoocta-2,4,7-trienoate (R05404, EC 1.13.11.2). Catalysed by catechol 2,3-dioxygenase: ESD82_19290.
2,4-Dichlorophenol => 3,5-Dichlorocatechol. 2,4-Dichlorophenol + Oxygen + NADPH + H+ <=> 3,5-Dichlorocatechol + NADP+ + H2O (R03997, EC 1.14.13.20). Catalysed by 2,4-dichlorophenol 6-monooxygenase: ESD82_09880.
2-Chloromaleylacetate => 2-Maleylacetate. 2-Chloromaleylacetate + NADH <=> 2-Maleylacetate + NAD+ + Cl- (R05355, EC 1.3.1.32). Catalysed by maleylacetate reductase: ESD82_09875.
4-Chlorophenol => 4-Chlorocatechol. 4-Chlorophenol + Oxygen + NADPH + H+ <=> 4-Chlorocatechol + NADP+ + H2O (R05441, EC 1.14.13.20). Catalysed by 2,4-dichlorophenol 6-monooxygenase: ESD82_09880.
Phenylpropanoate => cis-3-(Carboxy-ethyl)-3,5-cyclo-hexadiene-1,2-diol. Phenylpropanoate + Oxygen + NADH + H+ <=> cis-3-(Carboxy-ethyl)-3,5-cyclo-hexadiene-1,2-diol + NAD+ (R06782, EC 1.14.12.19). Catalysed by 3-phenylpropionate/trans-cinnamate dioxygenase ferredoxin reductase component: ESD82_08065, ESD82_18865.
1-Hydroxymethylnaphthalene => 1-Naphthaldehyde. 1-Hydroxymethylnaphthalene + NAD+ <=> 1-Naphthaldehyde + NADH + H+ (R06917, EC 1.1.1.1). Catalysed by S-(hydroxymethyl)glutathione dehydrogenase / alcohol dehydrogenase: ESD82_21250; alcohol dehydrogenase, propanol-preferring: ESD82_03160, adhP (ESD82_19170).
(2-Naphthyl)methanol => 2-Naphthaldehyde. (2-Naphthyl)methanol + NAD+ <=> 2-Naphthaldehyde + NADH + H+ (R06927, EC 1.1.1.1). Catalysed by S-(hydroxymethyl)glutathione dehydrogenase / alcohol dehydrogenase: ESD82_21250; alcohol dehydrogenase, propanol-preferring: ESD82_03160, adhP.
2-Bromomaleylacetate => 2-Maleylacetate. 2-Bromomaleylacetate + NADH + H+ <=> 2-Maleylacetate + NAD+ + Bromide (R07781, EC 1.3.1.32). Catalysed by maleylacetate reductase: ESD82_09875.
2-Fluorobenzoate => 6-Fluorocyclohexadiene-cis,cis-1,2-diol-1-carboxylate. 2-Fluorobenzoate + NADH + H+ + Oxygen <=> 6-Fluorocyclohexadiene-cis,cis-1,2-diol-1-carboxylate + NAD+ (R08101, EC 1.14.12.10). Catalysed by benzoate/toluate 1,2-dioxygenase subunit alpha: ESD82_01820; benzoate/toluate 1,2-dioxygenase subunit beta: benB.
3-Fluorobenzoate => 5-Fluorocyclohexadiene-cis,cis-1,2-diol-1-carboxylate. 3-Fluorobenzoate + NADH + H+ + Oxygen <=> 5-Fluorocyclohexadiene-cis,cis-1,2-diol-1-carboxylate + NAD+ (R08109, EC 1.14.12.10). Catalysed by benzoate/toluate 1,2-dioxygenase subunit alpha: ESD82_01820; benzoate/toluate 1,2-dioxygenase subunit beta: benB.
5-Fluorocyclohexadiene-cis,cis-1,2-diol-1-carboxylate => 4-Fluorocatechol. 5-Fluorocyclohexadiene-cis,cis-1,2-diol-1-carboxylate + NAD+ <=> 4-Fluorocatechol + NADH + CO2 + H+ (R08112, EC 1.3.1.25). Catalysed by dihydroxycyclohexadiene carboxylate dehydrogenase: ESD82_01805.
4-Fluorobenzoate => 4-Fluorocyclohexadiene-cis,cis-1,2-diol-1-carboxylate. 4-Fluorobenzoate + NADH + H+ + Oxygen <=> 4-Fluorocyclohexadiene-cis,cis-1,2-diol-1-carboxylate + NAD+ (R08110, EC 1.14.12.10). Catalysed by benzoate/toluate 1,2-dioxygenase subunit alpha: ESD82_01820; benzoate/toluate 1,2-dioxygenase subunit beta: benB.
4-Fluorocyclohexadiene-cis,cis-1,2-diol-1-carboxylate => 4-Fluorocatechol. 4-Fluorocyclohexadiene-cis,cis-1,2-diol-1-carboxylate + NAD+ <=> 4-Fluorocatechol + NADH + CO2 + H+ (R08113, EC 1.3.1.25). Catalysed by dihydroxycyclohexadiene carboxylate dehydrogenase: ESD82_01805.

Modules complete in this genome
Catechol ortho-cleavage, catechol => 3-oxoadipate (M00568)
